Pentose and glucuronate interconversions - Rhizobium sp. AB2/73
KEGG pathway rhib00040
Organism: Rhizobium sp. AB2/73 (Prokaryotes > Bacteria > Alphaproteobacteria > Rhizobium)
Projected from a reference pathway through KEGG orthologs, so not all of it need apply to this organism.
Class: Metabolism > Carbohydrate metabolism

Reactions
  UDP-glucose <=> UDP-glucuronate. UDP-glucose + H2O + 2 NAD+ <=> UDP-glucuronate + 2 NADH + 2 H+ (R00286, EC 1.1.1.22). Catalysed by UDPglucose 6-dehydrogenase: I8E17_11980, I8E17_28945.
  Xylitol <=> D-Xylulose. Xylitol + NAD+ <=> D-Xylulose + NADH + H+ (R01896, EC 1.1.1.9). Catalysed by D-xylulose reductase: I8E17_21610.
  D-Xylulose <=> D-Xylulose 5-phosphate. ATP + D-Xylulose <=> ADP + D-Xylulose 5-phosphate (R01639, EC 2.7.1.17). Catalysed by xylulokinase: xylB (I8E17_13490), I8E17_29100.
  D-Glucose 1-phosphate => UDP-glucose. UTP + D-Glucose 1-phosphate <=> Diphosphate + UDP-glucose (R00289, EC 2.7.7.9). Catalysed by UTP--glucose-1-phosphate uridylyltransferase: galU (I8E17_13050), galU (I8E17_20445).
  D-Mannonate <=> 2-Dehydro-3-deoxy-D-gluconate. D-Mannonate <=> 2-Dehydro-3-deoxy-D-gluconate + H2O (R05606, EC 4.2.1.8). Catalysed by mannonate dehydratase: uxuA (I8E17_20910), I8E17_28190; mannonate dehydratase: I8E17_24640, I8E17_32205.
  D-Tagaturonate => D-Altronate. D-Altronate + NAD+ <=> D-Tagaturonate + NADH + H+ (R02555, EC 1.1.1.58). Catalysed by tagaturonate reductase: I8E17_23670.
  3-Dehydro-L-gulonate => 3-Dehydro-L-gulonate 6-phosphate. 3-Dehydro-L-gulonate + ATP <=> 3-Dehydro-L-gulonate 6-phosphate + ADP (R07127, EC 2.7.1.53). Catalysed by L-xylulokinase: I8E17_23655.
  L-Xylulose <=> L-Xylulose 5-phosphate. ATP + L-Xylulose <=> ADP + L-Xylulose 5-phosphate (R01901, EC 2.7.1.53). Catalysed by L-xylulokinase: I8E17_23655.
  L-Xylulose <=> L-Lyxose (R01906, EC 5.3.1.-). Catalysed by L-rhamnose isomerase / sugar isomerase: rhaI (I8E17_21480).
  D-Xylonate <=> 2-Dehydro-3-deoxy-D-xylonate. D-Xylonate <=> 2-Dehydro-3-deoxy-D-xylonate + H2O (R02429, EC 4.2.1.82). Catalysed by xylonate dehydratase: I8E17_12085.
  2,5-Dioxopentanoate => 2-Oxoglutarate. 2,5-Dioxopentanoate + NADP+ + H2O <=> 2-Oxoglutarate + NADPH + H+ (R00264, EC 1.2.1.26). Catalysed by 2,5-dioxopentanoate dehydrogenase: I8E17_14015.
  2,5-Dioxopentanoate => 2-Oxoglutarate. 2,5-Dioxopentanoate + NAD+ + H2O <=> 2-Oxoglutarate + NADH + H+ (R11768, EC 1.2.1.-). Catalysed by alpha-ketoglutaric semialdehyde dehydrogenase: I8E17_11275.
  D-Xylose <=> D-Xylulose (R01432, EC 5.3.1.5). Catalysed by xylose isomerase: xylA (I8E17_13485).
  D-Xylulose <=> D-Lyxose (R01898, EC 5.3.1.15). Catalysed by D-lyxose ketol-isomerase: I8E17_24560.
  D-Ribulose 5-phosphate <=> D-Xylulose 5-phosphate (R01529, EC 5.1.3.1). Catalysed by ribulose-phosphate 3-epimerase: I8E17_08215, I8E17_24140.
  D-Ribulose <=> D-Ribulose 5-phosphate. ATP + D-Ribulose <=> ADP + D-Ribulose 5-phosphate (R01526, EC 2.7.1.47). Catalysed by D-ribulokinase: I8E17_13700, I8E17_22695.
  D-Ribulose 1-phosphate <=> Glycerone phosphate + Glycolaldehyde (R12696, EC 4.1.2.17). Catalysed by L-fuculose-phosphate aldolase: I8E17_25210.
  L-Arabinose <=> L-Ribulose (R01761, EC 5.3.1.4). Catalysed by L-arabinose isomerase: I8E17_33510.
  Ribitol <=> D-Ribulose. Ribitol + NAD+ <=> D-Ribulose + NADH + H+ (R01895, EC 1.1.1.56). Catalysed by ribitol 2-dehydrogenase: I8E17_22690, I8E17_25270.
